Glycerophospholipid metabolism in Laribacter hongkongensis HLHK9 (part 2 of 2)
Subsystem of EMBL GEMs Laribacter hongkongensis HLHK9, a genome-scale metabolic model of Laribacter hongkongensis HLHK9. It holds 170 reactions and 16 genes.
The model file names no subsystems; reactions are grouped by the subsystem or pathway that their identifiers have in BiGG, VMH, KEGG or MetaCyc, so a group may be only a fragment of its pathway.

- Sn-Glycero-3-phospho-1-inositol + H2O => Glycerol 3-phosphate + H+ + Myo-Inositol in the cytosol. Glycerophosphodiester phosphodiesterase (Glycerophosphoinositol) (EC 3.1.4.44), encoded by WP_012696153.1.
- 2-Acyl-sn-glycero-3-phosphoglycerol (n-C14:1) + H2O => Glycerophosphoglycerol + H+ + Tetradecenoate (n-C14:1) in the cytosol. Lysophospholipase L2 (2-acylglycerophosphoglycerol, n-C14:1), no gene assigned.
- Glycerophosphoglycerol + H2O => Glycerol + Glycerol 3-phosphate + H+ in the cytosol. Glycerophosphodiester phosphodiesterase (Glycerophosphoglycerol) (EC 3.1.4.46), encoded by WP_012696153.1.
- H2O + Phosphatidylglycerophosphate (didodecanoyl, n-C12:0) => Phosphatidylglycerol (didodecanoyl, n-C12:0) + Phosphate in the periplasm. Phosphatidylglycerol phosphate phosphatase (periplasm, n-C14:0) (EC 3.1.3.27), encoded by WP_012697854.1.
- 2 Phosphatidylglycerol (didodecanoyl, n-C12:0) <=> Cardiolipin (tetradodecanoyl, n-C12:0) + Glycerol in the periplasm. Cardiolipin synthase (periplasmic, n-C12:0), encoded by WP_012697179.1.
- Cardiolipin (tetradodecanoyl, n-C12:0) + H2O => H+ + 1,2-didodecanoyl-sn-glycerol 3-phosphate + Phosphatidylglycerol (didodecanoyl, n-C12:0) in the periplasm. Cardiolipin hydrolase (periplasm, n-C12:0), no gene assigned.
- H2O + 1,2-didodecanoyl-sn-glycerol 3-phosphate => 1-dodecanoyl-sn-glycerol 3-phosphate + Dodecanoate (n-C12:0) + H+ in the periplasm. Phospholipase A2 (phosphatidate, n-C12:0) (periplasm) (EC 3.1.1.4), encoded by WP_081433558.1.
- 1-dodecanoyl-sn-glycerol 3-phosphate + H2O => Dodecanoate (n-C12:0) + Glycerol 3-phosphate + H+ in the periplasm. Lysophospholipase L1 (2-acylglycerophosphotidate, n-C12:0) (periplasm) (EC 3.1.1.5), encoded by WP_012697666.1.
- H2O + Phosphatidylglycerol (didodecanoyl, n-C12:0) => 2-Acyl-sn-glycero-3-phosphoglycerol (n-C12:0) + Dodecanoate (n-C12:0) + H+ in the periplasm. Phospholipase A1 (phosphatidylglycerol, n-C12:0) (periplasm), encoded by WP_081433558.1.
- H2O + Phosphatidylglycerol (didodecanoyl, n-C12:0) => 1-Acyl-sn-glycero-3-phosphoglycerol (n-C12:0) + Dodecanoate (n-C12:0) + H+ in the periplasm. Phospholipase A2 (phosphatidylglycerol, n-C12:0) (periplasm), encoded by WP_081433558.1.
- 1-Acyl-sn-glycero-3-phosphoglycerol (n-C12:0) + H2O => Dodecanoate (n-C12:0) + Glycerophosphoglycerol + H+ in the periplasm. Lysophospholipase L1 (2-acylglycerophosphoglycerol, n-C12:0) (periplasm), encoded by WP_012697666.1.
- 2 Phosphatidylglycerol (ditetradecanoyl, n-C14:0) <=> Cardiolipin (tetratetradecanoyl, n-C14:0) + Glycerol in the periplasm. Cardiolipin synthase (periplasmic, n-C14:0), encoded by WP_012697179.1.
- Cardiolipin (tetratetradecanoyl, n-C14:0) + H2O => H+ + 1,2-ditetradecanoyl-sn-glycerol 3-phosphate + Phosphatidylglycerol (ditetradecanoyl, n-C14:0) in the periplasm. Cardiolipin hydrolase (periplasm, n-C14:0), no gene assigned.
- H2O + 1,2-ditetradecanoyl-sn-glycerol 3-phosphate => 1-tetradecanoyl-sn-glycerol 3-phosphate + H+ + Tetradecanoate (n-C14:0) in the periplasm. Phospholipase A2 (phosphatidate, n-C14:0) (periplasm) (EC 3.1.1.4), encoded by WP_081433558.1.
- 1-tetradecanoyl-sn-glycerol 3-phosphate + H2O => Glycerol 3-phosphate + H+ + Tetradecanoate (n-C14:0) in the periplasm. Lysophospholipase L1 (2-acylglycerophosphotidate, n-C14:0) (periplasm) (EC 3.1.1.5), encoded by WP_012697666.1.
- H2O + Phosphatidylglycerol (ditetradecanoyl, n-C14:0) => 2-Acyl-sn-glycero-3-phosphoglycerol (n-C14:0) + H+ + Tetradecanoate (n-C14:0) in the periplasm. Phospholipase A1 (phosphatidylglycerol, n-C14:0) (periplasm), encoded by WP_081433558.1.
- H2O + Phosphatidylglycerol (ditetradecanoyl, n-C14:0) => 1-Acyl-sn-glycero-3-phosphoglycerol (n-C14:0) + H+ + Tetradecanoate (n-C14:0) in the periplasm. Phospholipase A2 (phosphatidylglycerol, n-C14:0) (periplasm), encoded by WP_081433558.1.
- 1-Acyl-sn-glycero-3-phosphoglycerol (n-C14:0) + H2O => Glycerophosphoglycerol + H+ + Tetradecanoate (n-C14:0) in the periplasm. Lysophospholipase L1 (2-acylglycerophosphoglycerol, n-C14:0) (periplasm), encoded by WP_012697666.1.
- 2 Phosphatidylglycerol (ditetradec-7-enoyl, n-C14:1) <=> Cardiolipin (tetratetradec-7-enoyl, n-C14:1) + Glycerol in the periplasm. Cardiolipin synthase (periplasmic, n-C14:1), encoded by WP_012697179.1.
- Cardiolipin (tetratetradec-7-enoyl, n-C14:1) + H2O => H+ + 1,2-ditetradec-7-enoyl-sn-glycerol 3-phosphate + Phosphatidylglycerol (ditetradec-7-enoyl, n-C14:1) in the periplasm. Cardiolipin hydrolase (periplasm, n-C14:1), no gene assigned.
- H2O + 1,2-ditetradec-7-enoyl-sn-glycerol 3-phosphate => 1-tetradec-7-enoyl-sn-glycerol 3-phosphate + H+ + Tetradecenoate (n-C14:1) in the periplasm. Phospholipase A2 (phosphatidate, n-C14:1) (periplasm) (EC 3.1.1.4), encoded by WP_081433558.1.
- 1-tetradec-7-enoyl-sn-glycerol 3-phosphate + H2O => Glycerol 3-phosphate + H+ + Tetradecenoate (n-C14:1) in the periplasm. Lysophospholipase L1 (2-acylglycerophosphotidate, n-C14:1) (periplasm) (EC 3.1.1.5), encoded by WP_012697666.1.
- H2O + Phosphatidylglycerol (ditetradec-7-enoyl, n-C14:1) => 2-Acyl-sn-glycero-3-phosphoglycerol (n-C14:1) + H+ + Tetradecenoate (n-C14:1) in the periplasm. Phospholipase A1 (phosphatidylglycerol, n-C14:1) (periplasm), encoded by WP_081433558.1.
- H2O + Phosphatidylglycerol (ditetradec-7-enoyl, n-C14:1) => 1-Acyl-sn-glycero-3-phosphoglycerol (n-C14:1) + H+ + Tetradecenoate (n-C14:1) in the periplasm. Phospholipase A2 (phosphatidylglycerol, n-C14:1) (periplasm), encoded by WP_081433558.1.
- 1-Acyl-sn-glycero-3-phosphoglycerol (n-C14:1) + H2O => Glycerophosphoglycerol + H+ + Tetradecenoate (n-C14:1) in the periplasm. Lysophospholipase L1 (2-acylglycerophosphoglycerol, n-C14:1) (periplasm), encoded by WP_012697666.1.
- 2 Phosphatidylglycerol (dihexadecanoyl, n-C16:0) <=> Cardiolipin (tetrahexadecanoyl, n-C16:0) + Glycerol in the periplasm. Cardiolipin synthase (periplasmic, n-C16:0), encoded by WP_012697179.1.
- Cardiolipin (tetrahexadecanoyl, n-C16:0) + H2O => H+ + 1,2-dihexadecanoyl-sn-glycerol 3-phosphate + Phosphatidylglycerol (dihexadecanoyl, n-C16:0) in the periplasm. Cardiolipin hydrolase (periplasm, n-C16:0), no gene assigned.
- H2O + 1,2-dihexadecanoyl-sn-glycerol 3-phosphate => 1-hexadecanoyl-sn-glycerol 3-phosphate + H+ + Hexadecanoate (n-C16:0) in the periplasm. Phospholipase A2 (phosphatidate, n-C16:0) (periplasm) (EC 3.1.1.4), encoded by WP_081433558.1.
- 1-hexadecanoyl-sn-glycerol 3-phosphate + H2O => Glycerol 3-phosphate + H+ + Hexadecanoate (n-C16:0) in the periplasm. Lysophospholipase L1 (2-acylglycerophosphotidate, n-C16:0) (periplasm) (EC 3.1.1.5), encoded by WP_012697666.1.
- H2O + Phosphatidylglycerol (dihexadecanoyl, n-C16:0) => 2-Acyl-sn-glycero-3-phosphoglycerol (n-C16:0) + H+ + Hexadecanoate (n-C16:0) in the periplasm. Phospholipase A1 (phosphatidylglycerol, n-C16:0) (periplasm), encoded by WP_081433558.1.
- H2O + Phosphatidylglycerol (dihexadecanoyl, n-C16:0) => 1-Acyl-sn-glycero-3-phosphoglycerol (n-C16:0) + H+ + Hexadecanoate (n-C16:0) in the periplasm. Phospholipase A2 (phosphatidylglycerol, n-C16:0) (periplasm), encoded by WP_081433558.1.
- 1-Acyl-sn-glycero-3-phosphoglycerol (n-C16:0) + H2O => Glycerophosphoglycerol + H+ + Hexadecanoate (n-C16:0) in the periplasm. Lysophospholipase L1 (2-acylglycerophosphoglycerol, n-C16:0) (periplasm), encoded by WP_012697666.1.
- 2 Phosphatidylglycerol (dihexadec-9-enoyl, n-C16:1) <=> Cardiolipin (tetrahexadec-9-enoyl, n-C16:1) + Glycerol in the periplasm. Cardiolipin synthase (periplasmic, n-C16:1), encoded by WP_012697179.1.
- Cardiolipin (tetrahexadec-9-enoyl, n-C16:1) + H2O => H+ + 1,2-dihexadec-9-enoyl-sn-glycerol 3-phosphate + Phosphatidylglycerol (dihexadec-9-enoyl, n-C16:1) in the periplasm. Cardiolipin hydrolase (periplasm, n-C16:1), no gene assigned.
- H2O + 1,2-dihexadec-9-enoyl-sn-glycerol 3-phosphate => 1-hexadec-9-enoyl-sn-glycerol 3-phosphate + H+ + Hexadecenoate (n-C16:1) in the periplasm. Phospholipase A2 (phosphatidate, n-C16:1) (periplasm), encoded by WP_081433558.1.
- 1-hexadec-9-enoyl-sn-glycerol 3-phosphate + H2O => Glycerol 3-phosphate + H+ + Hexadecenoate (n-C16:1) in the periplasm. Lysophospholipase L1 (2-acylglycerophosphotidate, n-C16:1) (periplasm), encoded by WP_012697666.1.
- H2O + Phosphatidylglycerol (dihexadec-9-enoyl, n-C16:1) => 2-Acyl-sn-glycero-3-phosphoglycerol (n-C16:1) + H+ + Hexadecenoate (n-C16:1) in the periplasm. Phospholipase A1 (phosphatidylglycerol, n-C16:1) (periplasm), encoded by WP_081433558.1.
- H2O + Phosphatidylglycerol (dihexadec-9-enoyl, n-C16:1) => 1-Acyl-sn-glycero-3-phosphoglycerol (n-C16:1) + H+ + Hexadecenoate (n-C16:1) in the periplasm. Phospholipase A2 (phosphatidylglycerol, n-C16:1) (periplasm), encoded by WP_081433558.1.
- 1-Acyl-sn-glycero-3-phosphoglycerol (n-C16:1) + H2O => Glycerophosphoglycerol + H+ + Hexadecenoate (n-C16:1) in the periplasm. Lysophospholipase L1 (2-acylglycerophosphoglycerol, n-C16:1) (periplasm), encoded by WP_012697666.1.
- 2 Phosphatidylglycerol (dioctadecanoyl, n-C18:0) <=> Cardiolipin (tetraoctadecanoyl, n-C18:0) + Glycerol in the periplasm. Cardiolipin synthase (periplasmic, n-C18:0), encoded by WP_012697179.1.
- Cardiolipin (tetraoctadecanoyl, n-C18:0) + H2O => H+ + 1,2-dioctadecanoyl-sn-glycerol 3-phosphate + Phosphatidylglycerol (dioctadecanoyl, n-C18:0) in the periplasm. Cardiolipin hydrolase (periplasm, n-C18:0), no gene assigned.
- H2O + 1,2-dioctadecanoyl-sn-glycerol 3-phosphate => 1,2-Diacyl-sn-glycerol (dioctadecanoyl, n-C18:0) + Phosphate in the periplasm. Phosphatidate phosphatase (periplasmic, n-C18:0), no gene assigned.
- H2O + 1,2-dioctadecanoyl-sn-glycerol 3-phosphate => 1-octadecanoyl-sn-glycerol 3-phosphate + H+ + Octadecanoate (n-C18:0) in the periplasm. Phospholipase A2 (phosphatidate, n-C18:0) (periplasm) (EC 3.1.1.4), encoded by WP_081433558.1.
- 1-octadecanoyl-sn-glycerol 3-phosphate + H2O => Glycerol 3-phosphate + H+ + Octadecanoate (n-C18:0) in the periplasm. Lysophospholipase L1 (2-acylglycerophosphotidate, n-C18:0) (periplasm) (EC 3.1.1.5), encoded by WP_012697666.1.
- H2O + Phosphatidylglycerol (dioctadecanoyl, n-C18:0) => 2-Acyl-sn-glycero-3-phosphoglycerol (n-C18:0) + H+ + Octadecanoate (n-C18:0) in the periplasm. Phospholipase A1 (phosphatidylglycerol, n-C18:0) (periplasm), encoded by WP_081433558.1.
- H2O + Phosphatidylglycerol (dioctadecanoyl, n-C18:0) => 1-Acyl-sn-glycero-3-phosphoglycerol (n-C18:0) + H+ + Octadecanoate (n-C18:0) in the periplasm. Phospholipase A2 (phosphatidylglycerol, n-C18:0) (periplasm), encoded by WP_081433558.1.
- 1-Acyl-sn-glycero-3-phosphoglycerol (n-C18:0) + H2O => Glycerophosphoglycerol + H+ + Octadecanoate (n-C18:0) in the periplasm. Lysophospholipase L1 (2-acylglycerophosphoglycerol, n-C18:0) (periplasm), encoded by WP_012697666.1.
- 2 Phosphatidylglycerol (dioctadec-11-enoyl, n-C18:1) <=> Cardiolipin (tetraoctadec-11-enoyl, n-C18:1) + Glycerol in the periplasm. Cardiolipin synthase (periplasmic, n-C18:1), encoded by WP_012697179.1.
- Cardiolipin (tetraoctadec-11-enoyl, n-C18:1) + H2O => H+ + 1,2-dioctadec-11-enoyl-sn-glycerol 3-phosphate + Phosphatidylglycerol (dioctadec-11-enoyl, n-C18:1) in the periplasm. Cardiolipin hydrolase (periplasm, n-C18:1), no gene assigned.
- H2O + 1,2-dioctadec-11-enoyl-sn-glycerol 3-phosphate => 1,2-Diacyl-sn-glycerol (dioctadec-11-enoyl, n-C18:1) + Phosphate in the periplasm. Phosphatidate phosphatase (periplasmic, n-C18:1), no gene assigned.
- H2O + 1,2-dioctadec-11-enoyl-sn-glycerol 3-phosphate => 1-octadec-11-enoyl-sn-glycerol 3-phosphate + H+ + Octadecenoate (n-C18:1) in the periplasm. Phospholipase A2 (phosphatidate, n-C18:1) (periplasm), encoded by WP_081433558.1.
- 1-octadec-11-enoyl-sn-glycerol 3-phosphate + H2O => Glycerol 3-phosphate + H+ + Octadecenoate (n-C18:1) in the periplasm. Lysophospholipase L1 (2-acylglycerophosphotidate, n-C18:1) (periplasm), encoded by WP_012697666.1.
- H2O + Phosphatidylglycerol (dioctadec-11-enoyl, n-C18:1) => 2-Acyl-sn-glycero-3-phosphoglycerol (n-C18:1) + H+ + Octadecenoate (n-C18:1) in the periplasm. Phospholipase A1 (phosphatidylglycerol, n-C18:1) (periplasm), encoded by WP_081433558.1.
- H2O + Phosphatidylglycerol (dioctadec-11-enoyl, n-C18:1) => 1-Acyl-sn-glycero-3-phosphoglycerol (n-C18:1) + H+ + Octadecenoate (n-C18:1) in the periplasm. Phospholipase A2 (phosphatidylglycerol, n-C18:1) (periplasm), encoded by WP_081433558.1.
- 1-Acyl-sn-glycero-3-phosphoglycerol (n-C18:1) + H2O => Glycerophosphoglycerol + H+ + Octadecenoate (n-C18:1) in the periplasm. Lysophospholipase L1 (2-acylglycerophosphoglycerol, n-C18:1) (periplasm), encoded by WP_012697666.1.
- H2O + Phosphatidylglycerophosphate (ditetradecanoyl, n-C14:0) => Phosphatidylglycerol (ditetradecanoyl, n-C14:0) + Phosphate in the periplasm. Phosphatidylglycerol phosphate phosphatase (periplasm, n-C14:0), encoded by WP_012697854.1.
- H2O + Phosphatidylglycerophosphate (ditetradec-7-enoyl, n-C14:1) => Phosphatidylglycerol (ditetradec-7-enoyl, n-C14:1) + Phosphate in the periplasm. Phosphatidylglycerol phosphate phosphatase (periplasm, n-C14:1), encoded by WP_012697854.1.
- H2O + Phosphatidylglycerophosphate (dihexadecanoyl, n-C16:0) => Phosphatidylglycerol (dihexadecanoyl, n-C16:0) + Phosphate in the periplasm. Phosphatidylglycerol phosphate phosphatase (periplasm, n-C16:0) (EC 3.1.3.27), encoded by WP_012697854.1.
- H2O + Phosphatidylglycerophosphate (dihexadec-9-enoyl, n-C16:1) => Phosphatidylglycerol (dihexadec-9-enoyl, n-C16:1) + Phosphate in the periplasm. Phosphatidylglycerol phosphate phosphatase (periplasm, n-C16:1) (EC 3.1.3.27), encoded by WP_012697854.1.
- H2O + Phosphatidylglycerophosphate (dioctadecanoyl, n-C18:0) => Phosphatidylglycerol (dioctadecanoyl, n-C18:0) + Phosphate in the periplasm. Phosphatidylglycerol phosphate phosphatase (periplasm, n-C18:0) (EC 3.1.3.27), encoded by WP_012697854.1.
- H2O + Phosphatidylglycerophosphate (dioctadec-11-enoyl, n-C18:1) => Phosphatidylglycerol (dioctadec-11-enoyl, n-C18:1) + Phosphate in the periplasm. Phosphatidylglycerol phosphate phosphatase (periplasm, n-C18:1) (EC 3.1.3.27), encoded by WP_012697854.1.
- H2O + Phosphatidylethanolamine (didodecanoyl, n-C12:0) => 2-Acyl-sn-glycero-3-phosphoethanolamine (n-C12:0) + Dodecanoate (n-C12:0) + H+ in the periplasm. Phospholipase A1 (phosphatidylethanolamine, n-C12:0) (periplasm), encoded by WP_081433558.1.
- H2O + Phosphatidylethanolamine (ditetradecanoyl, n-C14:0) => 2-Acyl-sn-glycero-3-phosphoethanolamine (n-C14:0) + H+ + Tetradecanoate (n-C14:0) in the periplasm. Phospholipase A1 (phosphatidylethanolamine, n-C14:0) (periplasm), encoded by WP_081433558.1.
- H2O + Phosphatidylethanolamine (ditetradec-7-enoyl, n-C14:1) => 2-Acyl-sn-glycero-3-phosphoethanolamine (n-C14:1) + H+ + Tetradecenoate (n-C14:1) in the periplasm. Phospholipase A1 (phosphatidylethanolamine, n-C14:1) (periplasm), encoded by WP_081433558.1.
- H2O + Phosphatidylethanolamine (dihexadecanoyl, n-C16:0) => 2-Acyl-sn-glycero-3-phosphoethanolamine (n-C16:0) + H+ + Hexadecanoate (n-C16:0) in the periplasm. Phospholipase A1 (phosphatidylethanolamine, n-C16:0) (periplasm) (EC 3.1.1.32), encoded by WP_081433558.1.
- H2O + Phosphatidylethanolamine (dihexadec-9enoyl, n-C16:1) => 2-Acyl-sn-glycero-3-phosphoethanolamine (n-C16:1) + H+ + Hexadecenoate (n-C16:1) in the periplasm. Phospholipase A1 (phosphatidylethanolamine, n-C16:1) (periplasm), encoded by WP_081433558.1.
- H2O + Phosphatidylethanolamine (dioctadec-11-enoyl, n-C18:1) => 2-Acyl-sn-glycero-3-phosphoethanolamine (n-C18:1) + H+ + Octadecenoate (n-C18:1) in the periplasm. Phospholipase A1 (phosphatidylethanolamine, n-C18:1) (periplasm), encoded by WP_081433558.1.
- H2O + Phosphatidylethanolamine (didodecanoyl, n-C12:0) => 1-Acyl-sn-glycero-3-phosphoethanolamine (n-C12:0) + Dodecanoate (n-C12:0) + H+ in the periplasm. Phospholipase A2 (phosphatidylethanolamine, n-C12:0) (periplasm), encoded by WP_081433558.1.
- 1-Acyl-sn-glycero-3-phosphoethanolamine (n-C12:0) + H2O => Dodecanoate (n-C12:0) + Sn-Glycero-3-phosphoethanolamine + H+ in the periplasm. Lysophospholipase L1 (2-acylglycerophosphoethanolamine, n-C12:0) (periplasm), encoded by WP_012697666.1.
- H2O + Phosphatidylethanolamine (ditetradecanoyl, n-C14:0) => 1-Acyl-sn-glycero-3-phosphoethanolamine (n-C14:0) + H+ + Tetradecanoate (n-C14:0) in the periplasm. Phospholipase A2 (phosphatidylethanolamine, n-C14:0) (periplasm), encoded by WP_081433558.1.
- 1-Acyl-sn-glycero-3-phosphoethanolamine (n-C14:0) + H2O => Sn-Glycero-3-phosphoethanolamine + H+ + Tetradecanoate (n-C14:0) in the periplasm. Lysophospholipase L1 (2-acylglycerophosphoethanolamine, n-C14:0) (periplasm), encoded by WP_012697666.1.
- H2O + Phosphatidylethanolamine (ditetradec-7-enoyl, n-C14:1) => 1-Acyl-sn-glycero-3-phosphoethanolamine (n-C14:1) + H+ + Tetradecenoate (n-C14:1) in the periplasm. Phospholipase A2 (phosphatidylethanolamine, n-C14:1) (periplasm), encoded by WP_081433558.1.
- 1-Acyl-sn-glycero-3-phosphoethanolamine (n-C14:1) + H2O => Sn-Glycero-3-phosphoethanolamine + H+ + Tetradecenoate (n-C14:1) in the periplasm. Lysophospholipase L1 (2-acylglycerophosphoethanolamine, n-C14:1) (periplasm), encoded by WP_012697666.1.
- H2O + Phosphatidylethanolamine (dihexadecanoyl, n-C16:0) => 1-Acyl-sn-glycero-3-phosphoethanolamine (n-C16:0) + H+ + Hexadecanoate (n-C16:0) in the periplasm. Phospholipase A2 (phosphatidylethanolamine, n-C16:0) (periplasm), encoded by WP_081433558.1.
- 1-Acyl-sn-glycero-3-phosphoethanolamine (n-C16:0) + H2O => Sn-Glycero-3-phosphoethanolamine + H+ + Hexadecanoate (n-C16:0) in the periplasm. Lysophospholipase L1 (2-acylglycerophosphoethanolamine, n-C16:0) (periplasm), encoded by WP_012697666.1.
- H2O + Phosphatidylethanolamine (dihexadec-9enoyl, n-C16:1) => 1-Acyl-sn-glycero-3-phosphoethanolamine (n-C16:1) + H+ + Hexadecenoate (n-C16:1) in the periplasm. Phospholipase A2 (phosphatidylethanolamine, n-C16:1) (periplasm), encoded by WP_081433558.1.
- 1-Acyl-sn-glycero-3-phosphoethanolamine (n-C16:1) + H2O => Sn-Glycero-3-phosphoethanolamine + H+ + Hexadecenoate (n-C16:1) in the periplasm. Lysophospholipase L1 (2-acylglycerophosphoethanolamine, n-C16:1) (periplasm), encoded by WP_012697666.1.
- H2O + Phosphatidylethanolamine (dioctadecanoyl, n-C18:0) => 1-Acyl-sn-glycero-3-phosphoethanolamine (n-C18:0) + H+ + Octadecanoate (n-C18:0) in the periplasm. Phospholipase A2 (phosphatidylethanolamine, n-C18:0) (periplasm), encoded by WP_081433558.1.
- 1-Acyl-sn-glycero-3-phosphoethanolamine (n-C18:0) + H2O => Sn-Glycero-3-phosphoethanolamine + H+ + Octadecanoate (n-C18:0) in the periplasm. Lysophospholipase L1 (2-acylglycerophosphoethanolamine, n-C18:0) (periplasm), encoded by WP_012697666.1.
- H2O + Phosphatidylethanolamine (dioctadec-11-enoyl, n-C18:1) => 1-Acyl-sn-glycero-3-phosphoethanolamine (n-C18:1) + H+ + Octadecenoate (n-C18:1) in the periplasm. Phospholipase A2 (phosphatidylethanolamine, n-C18:1) (periplasm), encoded by WP_081433558.1.
- 1-Acyl-sn-glycero-3-phosphoethanolamine (n-C18:1) + H2O => Sn-Glycero-3-phosphoethanolamine + H+ + Octadecenoate (n-C18:1) in the periplasm. Lysophospholipase L1 (2-acylglycerophosphoethanolamine, n-C18:1) (periplasm), encoded by WP_012697666.1.
- 5 H+ + 3 NADH + Sulfite => 3 H2O + Hydrogen sulfide + 3 NAD+ in the cytosol. Sulfite reductase, no gene assigned.